One subsystem of Serratia_liquefaciens_S38_bc38 (TheMEMOLab/SalmonMicrobialGenomeAtlas_SMGA), a genome-scale metabolic model of Serratia liquefaciens: 16 reactions and 18 genes.

- 5-Hydroxyisourate + H2O <-> 5-Hydroxy-2-oxo-4-ureido-2,5-dihydro-1H-imidazole-5-carboxylate + H+ in the cytosol. 5-Hydroxyisourate amidohydrolase, encoded by Serratia_liquefaciens_S38_bc38__testmultiplegenomes.RAST.CDS.2149.
- Adenosine + H2O + H+ -> Inosine + Ammonium in the cytosol. Adenosine Deaminase (EC 3.5.4.4), encoded by Serratia_liquefaciens_S38_bc38__testmultiplegenomes.RAST.CDS.644.
- Inosine + phosphate <-> Hypoxanthine + alpha-D-Ribose 1-phosphate in the cytosol. Purine-Nucleoside Phosphorylase (Inosine) (EC 2.4.2.1, 2.4.2.15), encoded by Serratia_liquefaciens_S38_bc38__testmultiplegenomes.RAST.CDS.2408 or Serratia_liquefaciens_S38_bc38__testmultiplegenomes.RAST.CDS.3741.
- Deoxyinosine + phosphate <-> 2-Deoxy-D-ribose 1-phosphate + Hypoxanthine in the cytosol. Purine-Nucleoside Phosphorylase (Deoxyinosine) (EC 2.4.2.1, 2.4.2.4), encoded by Serratia_liquefaciens_S38_bc38__testmultiplegenomes.RAST.CDS.2408 or Serratia_liquefaciens_S38_bc38__testmultiplegenomes.RAST.CDS.3741.
- 2-deoxyadenosine + phosphate <-> 2-Deoxy-D-ribose 1-phosphate + Adenine in the cytosol. Purine-Nucleoside Phosphorylase (Deoxyadenosine) (EC 2.4.2.1), encoded by Serratia_liquefaciens_S38_bc38__testmultiplegenomes.RAST.CDS.2408 or Serratia_liquefaciens_S38_bc38__testmultiplegenomes.RAST.CDS.3741.
- Deoxyguanosine + phosphate <-> 2-Deoxy-D-ribose 1-phosphate + Guanine in the cytosol. Purine-Nucleoside Phosphorylase (Deoxyguanosine) (EC 2.4.2.1, 2.4.2.4), encoded by Serratia_liquefaciens_S38_bc38__testmultiplegenomes.RAST.CDS.2408 or Serratia_liquefaciens_S38_bc38__testmultiplegenomes.RAST.CDS.3741.
- Guanine + H2O + H+ -> Ammonium + Xanthine in the cytosol. Guanine Deaminase (EC 3.5.4.3), encoded by Serratia_liquefaciens_S38_bc38__testmultiplegenomes.RAST.CDS.591.
- 5-Phospho-alpha-D-ribose 1-diphosphate + Xanthine -> Diphosphate + Xanthosine 5-phosphate in the cytosol. xanthine phosphoribosyltransferase (EC 2.4.2.22, 2.4.2.8), encoded by Serratia_liquefaciens_S38_bc38__testmultiplegenomes.RAST.CDS.2124.
- H2O + NAD+ + Xanthine -> H+ + NADH + Urate in the cytosol. Xanthine:NAD+ Oxidoreductase, encoded by Serratia_liquefaciens_S38_bc38__testmultiplegenomes.RAST.CDS.589 and Serratia_liquefaciens_S38_bc38__testmultiplegenomes.RAST.CDS.590 and Serratia_liquefaciens_S38_bc38__testmultiplegenomes.RAST.CDS.590.
- Guanosine + phosphate <-> Guanine + alpha-D-Ribose 1-phosphate in the cytosol. Purine-Nucleoside Phosphorylase (Guanosine) (EC 2.4.2.1, 2.4.2.15), encoded by Serratia_liquefaciens_S38_bc38__testmultiplegenomes.RAST.CDS.2408 or Serratia_liquefaciens_S38_bc38__testmultiplegenomes.RAST.CDS.3741.
- Adenosine + H2O -> Adenine + D-ribose in the cytosol. adenosine hydrolase (EC 3.2.2.1, 3.2.2.7, 3.2.2.8), encoded by Serratia_liquefaciens_S38_bc38__testmultiplegenomes.RAST.CDS.3537.
- Allantoin + H2O -> allantoate + H+ in the cytosol. allantoinase (EC 3.5.2.5), encoded by Serratia_liquefaciens_S38_bc38__testmultiplegenomes.RAST.CDS.813.
- Allantoin <-> (R)-Allantoin in the cytosol. (S)(+)-Allantoin racemase, encoded by Serratia_liquefaciens_S38_bc38__testmultiplegenomes.RAST.CDS.2172.
- P1,P5-Bis(5-adenosyl) pentaphosphate + H2O -> ADP + ATP + 2 H+ in the cytosol. Ap5A hydrolase (EC 3.6.1.61), encoded by Serratia_liquefaciens_S38_bc38__testmultiplegenomes.RAST.CDS.2346.
- H2O + IMP -> Inosine + phosphate in the cytosol. 5-Nucleotidase (IMP) (EC 3.1.3.5, 3.1.3.99), encoded by Serratia_liquefaciens_S38_bc38__testmultiplegenomes.RAST.CDS.2239 or (Serratia_liquefaciens_S38_bc38__testmultiplegenomes.RAST.CDS.3234 or Serratia_liquefaciens_S38_bc38__testmultiplegenomes.RAST.CDS.1932) or (Serratia_liquefaciens_S38_bc38__testmultiplegenomes.RAST.CDS.2876 or Serratia_liquefaciens_S38_bc38__testmultiplegenomes.RAST.CDS.4315 or Serratia_liquefaciens_S38_bc38__testmultiplegenomes.RAST.CDS.2239).
- GTP + H2O -> GMP + H+ + Diphosphate in the cytosol. Guanosine 5-Triphosphate Pyrophosphohydrolase, encoded by Serratia_liquefaciens_S38_bc38__testmultiplegenomes.RAST.CDS.2273.

Subsystem: Purine catabolism